EMBL GEMs Polyangium brachysporum DSM 7029: Reactions with no subsystem
Organism: Polyangium brachysporum DSM 7029
13 reactions and 10 genes.

- NAD+ + 1-Propanol <-> H+ + NADH + Propanal in the cytosol. Alcohol dehydrogenase (propanol) (EC 1.1.1.202), encoded by WP_047195133.1.
- Arsenate + Reduced thioredoxin -> Arsenite + H2O + Oxidized thioredoxin in the cytosol. Arsenate reductase (thioredoxin) (EC 1.20.4.4), no gene assigned.
- O-Acetyl-L-serine + Thiosulfate -> Acetate + S-Sulfo-L-cysteine in the cytosol. CYSS2 (EC 2.5.1.47), encoded by WP_047195909.1.
- (S)-3-Hydroxydodecanoyl-CoA <-> H2O + Trans Dodec 2 enoyl CoA in the cytosol. 3 hydroxyacyl CoA dehydratase  3 hydroxydodecanoyl CoA, encoded by WP_047196408.1 or WP_047197692.1.
- Glutaredoxin (oxidized) + 2 Reduced glutathione -> Glutaredoxin (reduced) + Oxidized glutathione in the cytosol. Glutaredoxin reductase (EC 1.8.4.2), encoded by WP_047193788.1 or WP_047196454.1.
- Oxidized glutathione + 2 H2O <-> 2 Reduced glutathione + Hydrogen peroxide in the extracellular space. Glutathione peroxidase, encoded by WP_047197034.1.
- Acetoacetyl-CoA + H+ + NADH <-> NAD+ + S 3 Hydroxybutyryl CoA in the cytosol. 3 hydroxyacyl CoA dehydrogenase  acetoacetyl CoA, encoded by WP_047196411.1.
- S 3 Hydroxybutyryl CoA <-> Crotonoyl-CoA + H2O in the cytosol. 3 hydroxyacyl CoA dehydratase  3 hydroxybutanoyl CoA, encoded by WP_047196408.1 or WP_047197692.1.
- 3-Oxohexanoyl-CoA + CoA -> Acetyl-CoA + Butanoyl-CoA in the cytosol. 3-ketoacyl-CoA thiolase (EC 2.3.1.9), encoded by WP_047196539.1.
- Acetoacetyl-CoA + Acetyl-CoA + H2O -> CoA + H+ + Hydroxymethylglutaryl CoA in the cytosol. Hydroxymethylglutaryl CoA synthase (ir) (EC 2.3.3.10), no gene assigned.
- CoA + Pyruvate + Ferredoxin (oxidized form 4:2) <-> Acetyl-CoA + CO2 + H+ + Ferredoxin (reduced form 4:2) in the cytosol. Pyruvate synthase, no gene assigned.
- 3-Phospho-D-glycerate <-> D-Glycerate 2-phosphate in the cytosol. Phosphoglycerate mutase (EC 5.4.2.12), encoded by WP_047196594.1.
- 0.000215957 10-Formyltetrahydrofolate + 0.497466 L-Alanine + 0.000215957 S-Adenosyl-L-methionine + 0.286451 L-Arginine + 0.233442 L-Asparagine + 0.233442 L-Aspartate + 52.4155 ATP + 0.00504062 Calcium + 0.00504062 Chloride + 0.000557809 CoA + 9.68419e-05 Co2+ + 0.129292 CTP + 0.000686609 Cu2+ + 0.0886878 L-Cysteine + 0.0253397 DATP + 0.0261638 DCTP + 0.0261638 DGTP + 0.0253397 DTTP + 0.000215957 FAD + 0.00650293 Fe2+ + 0.00756142 Fe3+ + 0.254849 L-Glutamine + 0.254849 L-Glutamate + 0.59329 Glycine + 0.208303 GTP + 47.0666 H2O + 0.0917461 L-Histidine + 0.281354 L-Isoleucine + 0.189029 Potassium + 0.436303 L-Leucine + 0.332324 L-Lysine + 0.148832 L-Methionine + 0.00840103 Magnesium + 0.000215957 5,10-Methylenetetrahydrofolate + 0.000669178 Mn2+ + 9.68419e-05 Menaquinol 8 + 0.00177318 NAD+ + 0.000432883 NADP+ + 0.179414 L-Phenylalanine + 0.214074 L-Proline + 0.000215957 Pyridoxal 5'-phosphate + 0.000215957 Riboflavin + 0.208977 L-Serine + 0.004201 Sulfate + 0.000215957 5,6,7,8-Tetrahydrofolate + 0.000215957 Thiamine diphosphate + 0.245675 L-Threonine + 0.0550478 L-Tryptophan + 0.133541 L-Tyrosine + 0.0968419 Undecaprenyl-diphospho-N-acetylmuramoyl-(N-acetylglucosamine)-L-ala-D-glu-meso-2,6-diaminopimeloyl-D-ala-D-ala + 0.139553 UTP + 0.409798 L-Valine + 0.000330231 Zinc -> 52.2462 ADP + 52.2462 H+ + 52.242 Phosphate + 0.749462 Diphosphate in the cytosol. Biomass reaction, no gene assigned.